One subsystem of I49 (AGStecher/OMM12-Resource), a genome-scale metabolic model of Limosilactobacillus reuteri: 5 reactions and 4 genes.

- 2 Acetyl-CoA <-> CoA + Acetoacetyl-CoA in the cytosol. Acetyl-CoA:acetyl-CoA C-acetyltransferase (EC 2.3.1.16, 2.3.1.9), encoded by QQR15524_1.
- Acetyl-CoA + Butyryl-CoA <-> CoA + 3-Oxohexanoyl-CoA in the cytosol. butanoyl-CoA:acetyl-CoA C-butanoyltransferase (EC 2.3.1.9, 2.3.1.16), encoded by QQR15524_1.
- Acetyl-CoA + carboxybiotin -> Malonyl-CoA + BIOT in the cytosol. Acetyl-CoA carbon-dioxide ligase (EC 2.1.3.15), encoded by QQR14701_1 and QQR14702_1.
- Acetyl-CoA + Carboxybiotin-carboxyl-carrier protein -> Malonyl-CoA + Holo-[carboxylase] in the cytosol. Acetyl-CoA:carbon-dioxide ligase (ADP-forming) (EC 2.1.3.15), encoded by QQR14701_1 and QQR14702_1.
- H+ + NADPH + Succinyl-CoA <-> NADP + CoA + 4-Oxobutanoate in the cytosol. succinate-semialdehyde:NADP+ oxidoreductase (CoA-acylating) (EC 1.2.1.76), encoded by QQR15284_1.

Genes: QQR15524_1, QQR14701_1, QQR14702_1, QQR15284_1

Subsystem: 3-hydroxypropanoate/4-hydroxybutanate cycle